One subsystem of Path2Models BMID000000140619, a genome-scale metabolic model of Bacillus cereus F837/76: 27 reactions and 39 genes.
The model assigns no subsystems; reactions are grouped by the KEGG pathway of their KEGG reaction, so a group may be only a fragment of its pathway. Arrows are two-way because the pipeline did not curate directions.

1. (S)-3-Hydroxybutanoyl-CoA hydro-lyase, EC 4.2.1.-, 4.2.1.116, 4.2.1.17, 4.2.1.55
   H2O + crotonoyl-CoA(4-) ⇌ (S)-3-hydroxybutanoyl-CoA(4-)  (intracellular)
   Genes: bcf_22640 or MetaCyc_GHGC_917_MONOMER or MetaCyc_GHGC_1329_MONOMER or MetaCyc_GHGC_2897_MONOMER or MetaCyc_GHGC_3476_MONOMER or MetaCyc_GHGC_4528_MONOMER or MetaCyc_GHGC_5026_MONOMER

2. (S)-3-Hydroxybutanoyl-CoA:NAD+ oxidoreductase, EC 1.1.1.157, 1.1.1.211, 1.1.1.35
   H(+) + NADH(2-) + acetoacetyl-CoA(4-) ⇌ (S)-3-hydroxybutanoyl-CoA(4-) + NAD(+)  (intracellular)
   Genes: bcf_25130 or bcf_26825

3. 2-oxoadipate dehydrogenase complex, EC 1.2.1.52, 1.2.4.2, 1.8.1.4, 2.3.1.61
   CoA + 2-oxoadipate(2-) + NAD(+) ⇌ NADH(2-) + CO(2) + glutaryl-CoA(5-)  (intracellular)
   Genes: bcf_06305

4. 3-(indol-3-yl)pyruvate carboxy-lyase [(2-indol-3-yl)acetaldehyde-forming], EC 4.1.1.43, 4.1.1.74
   H(+) + 3-(indol-3-yl)pyruvate ⇌ CO(2) + indole-3-acetaldehyde  (intracellular)
   Genes: bcf_12365 or bcf_12450

5. 2-Amino-3-carboxymuconate semialdehyde carboxy-lyase, EC 4.1.1.45
   2 H(+) + cis,cis-2-amino-3-(3-oxoprop-1-enyl)but-2-enedioate ⇌ CO(2) + 2-aminomuconic 6-semialdehyde  (intracellular)
   Genes: bcf_10190 or MetaCyc_GHGC_2038_MONOMER

6. 2-Aminomuconate semialdehyde:NAD+ 6-oxidoreductase, EC 1.2.1.32
   H2O + 2-aminomuconic 6-semialdehyde + NAD(+) ⇌ 2 H(+) + NADH(2-) + 2-Aminomuconate  (intracellular)
   Genes: bcf_10200 or MetaCyc_GHGC_2040_MONOMER

7. 2-aminomuconate aminohydrolase, EC 3.5.99.5
   H(+) + H2O + 2-Aminomuconate ⇌ H(+) + NH4(+) + (3E)-2-oxohex-3-enedioate  (intracellular)

8. 5-Hydroxykynurenamine:oxygen oxidoreductase(deaminating)(flavin-containing), EC 1.4.3.4
   H2O + 5-hydroxykynurenamine + dioxygen ⇌ NH4(+) + H2O + hydrogen peroxide + quinoline-4,6-diol  (intracellular)
   Genes: bcf_09475 or bcf_09935

9. 3-Hydroxykynurenamine:oxygen oxidoreductase(deaminating)(flavin-containing), EC 1.4.3.4
   dioxygen + 3-Hydroxykynurenamine ⇌ NH4(+) + hydrogen peroxide + quinoline-4,8-diol  (intracellular)
   Genes: bcf_09475 or bcf_09935

10. 5-Hydroxytryptamine:oxygen oxidoreductase(deaminating)(flavin-containing), EC 1.4.3.21, 1.4.3.22, 1.4.3.4
   H(+) + H2O + serotonin + dioxygen ⇌ H(+) + (5-hydroxyindol-3-yl)acetaldehyde + NH4(+) + hydrogen peroxide  (intracellular)
   Genes: bcf_09475 or bcf_09935

11. Tryptamine:oxygen oxidoreductase(deaminating), EC 1.4.3.21, 1.4.3.22, 1.4.3.4
   H(+) + H2O + dioxygen + tryptaminium ⇌ H(+) + NH4(+) + hydrogen peroxide + indole-3-acetaldehyde  (intracellular)
   Genes: bcf_09475 or bcf_09935

12. Indole-3-acetamide amidohydrolase, EC 3.5.1.4
   H2O + indole-3-acetamide ⇌ NH4(+) + indole-3-acetate  (intracellular)
   Genes: bcf_09460 or bcf_10150 or bcf_13020 or MetaCyc_GHGC_1892_MONOMER

13. L-tryptophan:oxygen 2-oxidoreductase (decarboxylating), EC 1.13.12.3
   dioxygen + L-tryptophan zwitterion ⇌ CO(2) + H2O + indole-3-acetamide  (intracellular)
   Genes: MetaCyc_GHGC_1895_MONOMER or MetaCyc_GHGC_1987_MONOMER

14. Acetyl-CoA:acetyl-CoA C-acetyltransferase, EC 2.3.1.16, 2.3.1.9
   CoA + acetoacetyl-CoA(4-) ⇌ 2 acetyl-CoA(4-)  (intracellular)
   Genes: bcf_17995 or bcf_20010 or bcf_26830

15. R02670, EC 1.11.1.21, 1.11.1.6
   2 H(+) + 2 hydrogen peroxide + 2 superoxide + Cinnavalininate ⇌ 2 3-hydroxyanthranilate + 4 dioxygen  (intracellular)
   Genes: bcf_04385 or bcf_05800 or bcf_14775

16. 3-Hydroxyanthranilate:oxygen 3,4-oxidoreductase (decyclizing), EC 1.13.11.6
   H(+) + cis,cis-2-amino-3-(3-oxoprop-1-enyl)but-2-enedioate ⇌ 3-hydroxyanthranilate + dioxygen  (intracellular)
   Genes: bcf_10185 or MetaCyc_GHGC_2037_MONOMER

17. 3-Hydroxy-L-kynurenine hydrolase, EC 3.7.1.3
   H2O + 3-hydroxy-L-kynurenine zwitterion ⇌ H(+) + L-alanine zwitterion + 3-hydroxyanthranilate  (intracellular)
   Genes: bcf_13480 or MetaCyc_GHGC_2696_MONOMER

18. anthranilate,FAD:oxygen oxidoreductase (3-hydroxylating), EC 1.14.14.8
   H(+) + H2O + 3-hydroxyanthranilate + FAD ⇌ H(+) + anthranilate + FADH2 + dioxygen  (intracellular)
   Genes: bcf_10170

19. L-Kynurenine hydrolase, EC 3.7.1.3
   H2O + L-kynurenine zwitterion ⇌ H(+) + anthranilate + L-alanine zwitterion  (intracellular)
   Genes: bcf_13480 or MetaCyc_GHGC_2696_MONOMER

20. Formylkynurenine hydrolase, EC 3.7.1.3
   H(+) + N-formylanthranilate + L-alanine zwitterion ⇌ N-formyl-L-kynurenine zwitterion + H2O  (intracellular)
   Genes: bcf_13480

21. N-Formyl-L-kynurenine amidohydrolase, EC 3.5.1.9
   H(+) + L-kynurenine zwitterion + formate ⇌ N-formyl-L-kynurenine zwitterion + H2O  (intracellular)
   Genes: bcf_13475

22. L-tryptophan:oxygen 2,3-oxidoreductase (decyclizing), EC 1.13.11.11, 1.13.11.52
   dioxygen + L-tryptophan zwitterion ⇌ N-formyl-L-kynurenine zwitterion  (intracellular)
   Genes: bcf_13470

23. N-Formylanthranilate amidohydrolase, EC 3.5.1.9
   H2O + N-formylanthranilate ⇌ H(+) + anthranilate + formate  (intracellular)
   Genes: bcf_13475

24. Aryl-formylamine amidohydrolase, EC 3.5.1.9
   H2O + 5-hydroxy-N-formylkynurenine ⇌ H(+) + 5-hydroxy-L-kynurenine + formate  (intracellular)
   Genes: bcf_13475

25. substrate,reduced-flaboprotein:oxygen oxidoreductase (RH-hydroxylating or -epoxidizing), EC 1.14.14.1
   H2O + an oxidized flavoprotein + 6-hydroxymelatonin ⇌ melatonin + a reduced flavoprotein + dioxygen  (intracellular)
   Genes: bcf_15685

26. L-Kynurenine,NADPH:oxygen oxidoreductase (3-hydroxylating), EC 1.14.13.9
   H2O + NADP(+) + 3-hydroxy-L-kynurenine zwitterion ⇌ H(+) + L-kynurenine zwitterion + dioxygen + NADPH  (intracellular)
   Genes: MetaCyc_GHGC_2177_MONOMER

27. R04293
   H2O + quinolinate(2-) ⇌ cis,cis-2-amino-3-(3-oxoprop-1-enyl)but-2-enedioate  (intracellular)

Genes: bcf_25130, bcf_26825, bcf_22640, MetaCyc_GHGC_917_MONOMER, MetaCyc_GHGC_1329_MONOMER, MetaCyc_GHGC_2897_MONOMER, MetaCyc_GHGC_3476_MONOMER, MetaCyc_GHGC_4528_MONOMER, MetaCyc_GHGC_5026_MONOMER, bcf_17995, bcf_20010, bcf_26830, bcf_04385, bcf_05800, bcf_14775, bcf_12365, bcf_12450, bcf_15685, bcf_09475, bcf_09935, bcf_13475, bcf_06305, bcf_10200, MetaCyc_GHGC_2040_MONOMER, bcf_10190, MetaCyc_GHGC_2038_MONOMER, bcf_10185, MetaCyc_GHGC_2037_MONOMER, bcf_13480, MetaCyc_GHGC_2696_MONOMER, bcf_13470, bcf_09460, bcf_10150, bcf_13020, MetaCyc_GHGC_1892_MONOMER, bcf_10170, MetaCyc_GHGC_2177_MONOMER, MetaCyc_GHGC_1895_MONOMER, MetaCyc_GHGC_1987_MONOMER

Subsystem: Tryptophan metabolism